Transport, extracellular in an organism or community that the file does not name
Subsystem of ML_bin_25_pep (JianfengLiu1/Biohydrogen_GEMs_iMeta), a genome-scale metabolic model of an organism or community that the file does not name. It holds 22 reactions and 9 genes.
The model file names no subsystems; reactions are grouped by the subsystem or pathway that their identifiers have in BiGG, VMH, KEGG or MetaCyc, so a group may be only a fragment of its pathway.

reaction | equation | compartment | EC | gene rule | PMID
ACALDt: Acetaldehyde reversible transport | Acetaldehyde [extracellular space] <=> Acetaldehyde [cytosol] | several | - | none (spontaneous) | -
ARGt2r: L arganine reversible transport via proton symport | L-Arginine [extracellular space] + H+ [extracellular space] => L-Arginine [cytosol] + H+ [cytosol] | several | - | ML_bin_25_GM002043 | -
BZt: Benzoate transport (diffusion) | Benzoate [extracellular space] <=> Benzoate [cytosol] | several | - | none (spontaneous) | -
ETHAt: Ethanolamine transport via diffusion  extracellular | Ethanolamine [extracellular space] <=> Ethanolamine [cytosol] | several | - | - | -
FE2t: Iron  II  transport | Fe2+ [extracellular space] => Fe2+ [cytosol] | several | - | ML_bin_25_GM001417 | -
GCALDt: Glycoaldehydye reversible transport | Glycolaldehyde [extracellular space] <=> Glycolaldehyde [cytosol] | several | - | - | -
GLCt2: D-glucose transport in via proton symport | D-Glucose [extracellular space] + H+ [extracellular space] => D-Glucose [cytosol] + H+ [cytosol] | several | - | ML_bin_25_GM002382 | -
GLYt4: Glycine transport via sodium symport | Glycine [extracellular space] + Sodium [extracellular space] => Glycine [cytosol] + Sodium [cytosol] | several | - | ML_bin_25_GM000572 | -
GUAt: Guanine transport | Guanine [extracellular space] <=> Guanine [cytosol] | several | - | ML_bin_25_GM001725 | -
H2Ot: H2O transport via diffusion | H2O [extracellular space] <=> H2O [cytosol] | several | - | none (spontaneous) | -
HMR_9638: HMR 9638 | 4-Aminobutanal [cytosol] <=> 4-Aminobutanal [extracellular space] | several | - | - | -
Kt2r: Potassium reversible transport  via proton symport | H+ [extracellular space] + Potassium [extracellular space] => H+ [cytosol] + Potassium [cytosol] | several | - | ML_bin_25_GM000395 | -
NACt: Nicotinic acid transport | Nicotinate [extracellular space] <=> Nicotinate [cytosol] | several | - | - | -
PIt2r: Phosphate reversible transport via symport | H+ [extracellular space] + Phosphate [extracellular space] => H+ [cytosol] + Phosphate [cytosol] | several | - | ML_bin_25_GM000320 | -
PROt2r: L proline reversible transport via proton symport | H+ [extracellular space] + L-Proline [extracellular space] => H+ [cytosol] + L-Proline [cytosol] | several | - | ML_bin_25_GM000055 | -
PROt4: Na+/Proline-L symporter | Sodium [extracellular space] + L-Proline [extracellular space] => Sodium [cytosol] + L-Proline [cytosol] | several | - | ML_bin_25_GM000055 | -
PTRCORNt7: Putrescine/ornithine antiporter | Ornithine [cytosol] + Putrescine [extracellular space] <=> Ornithine [extracellular space] + Putrescine [cytosol] | several | - | ML_bin_25_GM000054 | -
THYMt: Thymine reversible transport via facilated diffusion | Thymine [extracellular space] <=> Thymine [cytosol] | several | - | ML_bin_25_GM001725 | -
URAt: Uracil transport via facilated diffusion | Uracil [extracellular space] <=> Uracil [cytosol] | several | - | ML_bin_25_GM001725 | -
UREAt: Urea transport via facilitate diffusion | Urea [extracellular space] <=> Urea [cytosol] | several | - | - | -
r2535: Major Facilitator(MFS) TCDB:2.A.1.44.1 | L-Homoserine [extracellular space] <=> L-Homoserine [cytosol] | several | - | - | -
NCNt: Na+/Ca2+-NH4+ exchange | Calcium [extracellular space] + 4 Sodium [cytosol] + Ammonium [extracellular space] <=> Calcium [cytosol] + 4 Sodium [extracellular space] + Ammonium [cytosol] | several | - | - | -